Organism: Caenorhabditis elegans
Category: Metabolic

Description:
A triglyceride (TG, triacylglycerol, TAG, or triacylglyceride) is an ester derived from glycerol and three fatty acids. Triglycerides are the main constituents of body fat in humans and other animals, as well as vegetable fat (Wikipedia). De novo biosynthesis of triglycerides is also known as the phosphatidic acid pathway. All membrane-localized enzymes are coloured dark green in the image. First, dihydroxyacetone phosphate (or glycerone phosphate) from glycolysis is used by the cytoplasmic enzyme glycerol-3-phosphate dehydrogenase [NAD(+)] to synthesize sn-glycerol 3-phosphate. Second, the mitochondrial outer membrane enzyme glycerol-3-phosphate acyltransferase esterifies an acyl-group to the sn-1 position of sn-glycerol 3-phosphate to form 1-acyl-sn-glycerol 3-phosphate (lysophosphatidic acid or LPA). The next three steps are localized to the endoplasmic reticulum membrane. The enzyme 1-acyl-sn-glycerol-3-phosphate acyltransferase converts LPA into phosphatidic acid (1,2-diacyl-sn-glycerol 3-phosphate) by esterifying an acyl-group to the sn-2 position of the glycerol backbone. Next, phosphatidate phosphatase catalyzes the conversion of phosphatidic acid into diacylglycerol. Last, the enzyme diacylglycerol O-acyltransferase synthesizes triacylglycerol from diacylglycerol and a fatty acyl-CoA.

Reactions and transport:
1. NADH + Dihydroxyacetone phosphate + Hydrogen Ion => NAD + Glycerol 3-phosphate; catalyst: Glycerol-3-phosphate dehydrogenase [NAD(+)], cytoplasmic (gpdh-2)
2. Palmityl-CoA + Glycerol 3-phosphate => Coenzyme A + LPA(16:0/0:0); catalyst: Probable glycerol-3-phosphate acyltransferase, mitochondrial (acl-6)
3. Transport: LPA(16:0/0:0) [Mitochondrial Outer Membrane] => LPA(16:0/0:0) [Endoplasmic Reticulum Membrane]
4. Oleoyl-CoA + LPA(16:0/0:0) => Coenzyme A + PA(16:0/18:1(9Z)); catalyst: Putative 1-acyl-sn-glycerol-3-phosphate acyltransferase acl-1 (acl-1)
5. PA(16:0/18:1(9Z)) + Water => DG(16:0/18:1(9Z)/0:0) + Phosphate; catalyst: LiPIN (Mammalian lipodystrophy associated) homolog (lpin-1)
6. Eicosapentaenoyl-CoA + DG(16:0/18:1(9Z)/0:0) => Coenzyme A + TG(16:0/18:1(9Z)/20:5(5Z,8Z,11Z,14Z,17Z)); catalyst: O-acyltransferase (mboa-2)

Linked pathways:
Glycolysis via Dihydroxyacetone phosphate

Proteins:
Probable glycerol-3-phosphate dehydrogenase 2 (gpdh-2, P34517); O-acyltransferase (mboa-2, Q9NCE1); LiPIN (Mammalian lipodystrophy associated) homolog (lpin-1, Q9XXT5); Putative 1-acyl-sn-glycerol-3-phosphate acyltransferase acl-1 (acl-1, Q93841); Probable glycerol-3-phosphate acyltransferase, mitochondrial (acl-6, Q22949)

Metabolites:
Coenzyme A; DG(16:0/18:1(9Z)/0:0); Dihydroxyacetone phosphate; Eicosapentaenoyl-CoA; Glycerol 3-phosphate; Hydrogen Ion; LPA(16:0/0:0); NAD; NADH; Oleoyl-CoA; PA(16:0/18:1(9Z)); Palmityl-CoA; Phosphate; TG(16:0/18:1(9Z)/20:5(5Z,8Z,11Z,14Z,17Z)); Water

Pathway: De Novo Triacylglycerol Biosynthesis TG(16:0/18:1(9Z)/20:5(5Z,8Z,11Z,14Z,17Z)) (SMP0085788, PW086807)